Folate Metabolism in Saccharomyces cerevisiae S288C
Subsystem of SciMM904wyr1 (JBEI/jqmm), a genome-scale metabolic model of Saccharomyces cerevisiae S288C. It holds 28 reactions and 21 genes.

reaction | equation | compartment | EC | gene rule | PMID
4-amino-4-deoxychorismate synthase | chorismate + L-Glutamine → 4-amino-4-deoxychorismate + L-Glutamate | cytosol | 2.6.1.85 | ABZ1 | -
4-aminobenzoate synthase | 4-amino-4-deoxychorismate → 4-Aminobenzoate + H+ + Pyruvate | cytosol | 4.1.3.38 | ABZ2 | -
Dihydrofolate synthase | ATP + Dihydropteroate + L-Glutamate → ADP + 7,8-Dihydrofolate + H+ + Phosphate | cytosol | 6.3.2.12, 6.3.2.17 | - | -
DHFRi | 7,8-Dihydrofolate + H+ + Nicotinamide adenine dinucleotide phosphate - reduced → Nicotinamide adenine dinucleotide phosphate + 5,6,7,8-Tetrahydrofolate | cytosol | - | DFR1 | -
Formate-tetrahydrofolate ligase | ATP + Formate + 5,6,7,8-Tetrahydrofolate → 10-Formyltetrahydrofolate + ADP + Phosphate | cytosol | 6.3.4.3 | ADE3 | -
Methenyltetrahydrofolate cyclohydrolase | H2O + 5,10-Methenyltetrahydrofolate ⇌ 10-Formyltetrahydrofolate + H+ | cytosol | 1.5.1.15, 3.5.4.9 | ADE3 | -
TetrahydrofolateL glutamate gamma ligase  ADP forming | ATP + L-Glutamate + 5,6,7,8-Tetrahydrofolate ⇌ ADP + H+ + Phosphate + Tetrahydrofolyl-[Glu](2) | cytosol | 6.3.2.17 | RMA1 or MET7 or FOL3 | -
Aspartate oxidase | L-Aspartate [cytosol] + Flavin adenine dinucleotide oxidized [mitochondrion] → H+ [cytosol] + Iminoaspartate [cytosol] + Flavin adenine dinucleotide reduced [mitochondrion] | several | 1.4.3.16 | - | -
Quinolinate synthase | Dihydroxyacetone phosphate + Iminoaspartate → 2 H2O + Phosphate + Quinolinate | cytosol | 2.5.1.72 | - | -
Dihydrofolate reductase  mitochondrial | 7,8-Dihydrofolate + H+ + Nicotinamide adenine dinucleotide phosphate - reduced → Nicotinamide adenine dinucleotide phosphate + 5,6,7,8-Tetrahydrofolate | mitochondrion | 1.5.1.3 | DFR1 | -
Formate tetrahydrofolate ligase  mitochondrial irreversible | ATP + Formate + 5,6,7,8-Tetrahydrofolate → 10-Formyltetrahydrofolate + ADP + Phosphate | mitochondrion | 6.3.4.3 | MIS1 | -
Methenyltetrahydrifikate cyclohydrolase  mitochondrial | H2O + 5,10-Methenyltetrahydrofolate ⇌ 10-Formyltetrahydrofolate + H+ | mitochondrion | 1.5.1.15, 3.5.4.9 | MIS1 | -
Dihydroneopterin aldolase | Dihydroneopterin → 2-Amino-4-hydroxy-6-hydroxymethyl-7,8-dihydropteridine + Glycolaldehyde + H+ | mitochondrion | - | FOL1 | -
Dihydropteroate synthase  mitochondrial | 2-Amino-4-hydroxy-6-hydroxymethyl-7,8-dihydropteridine + 4-Aminobenzoate → Dihydropteroate + H2O | mitochondrion | - | FOL1 | -
2 amino 4 hydroxy 6 hydroxymethyldihydropteridine diphosphokinase  mitochondrial | 2-Amino-4-hydroxy-6-hydroxymethyl-7,8-dihydropteridine + ATP → 2-Amino-4-hydroxy-6-hydroxymethyl-7,8-dihydropteridine diphosphate + AMP + H+ | mitochondrion | - | FOL1 | -
Dihydropteroate synthase  mitochondrial | 2-Amino-4-hydroxy-6-hydroxymethyl-7,8-dihydropteridine diphosphate + 4-Aminobenzoate → Dihydropteroate + Diphosphate | mitochondrion | 2.5.1.15 | FOL1 | -
5 formethyltetrahydrofolate cyclo ligase | 5-Formyltetrahydrofolate + ATP → ADP + 5,10-Methenyltetrahydrofolate + Phosphate | cytosol | 6.3.3.2 | FAU1 | -
Methylenetetrahydrofolate dehydrogenase (NADP) | 5,10-Methylenetetrahydrofolate + Nicotinamide adenine dinucleotide phosphate ⇌ 5,10-Methenyltetrahydrofolate + Nicotinamide adenine dinucleotide phosphate - reduced | cytosol | 1.5.1.5 | ADE3 | -
5 Formyltetrahydrofolate10 Formyltetrahydrofolate isomerase | 5-Formyltetrahydrofolate + ATP + H2O → 10-Formyltetrahydrofolate + ADP + H+ + Phosphate | cytosol | - | - | -
GTP cyclohydrolase I | GTP + H2O → 2-Amino-4-hydroxy-6-(erythro-1,2,3-trihydroxypropyl)dihydropteridine triphosphate + Formate + H+ | cytosol | 3.5.4.16 | FOL2 | -
Alkaline phosphatase  Dihydroneopterin | 2-Amino-4-hydroxy-6-(erythro-1,2,3-trihydroxypropyl)dihydropteridine triphosphate + 3 H2O → Dihydroneopterin + 2 H+ + 3 Phosphate | cytosol | 3.1.3.1 | PHO8 | -
Dihydroneopterin triphosphate pyrophosphatase | 2-Amino-4-hydroxy-6-(erythro-1,2,3-trihydroxypropyl)dihydropteridine triphosphate + H2O → Dihydroneopterin monophosphate + H+ + Diphosphate | cytosol | 3.6.1.67 | - | -
Dihydroneopterin monophosphate dephosphorylase | Dihydroneopterin monophosphate + H2O → Dihydroneopterin + Phosphate | cytosol | 3.6.1, 3.6.1.- | GET3 | -
Methylenetetrahydrofolate dehydrogenase  NAD | 5,10-Methylenetetrahydrofolate + Nicotinamide adenine dinucleotide → 5,10-Methenyltetrahydrofolate + Nicotinamide adenine dinucleotide - reduced | cytosol | 1.5.1.15 | MTD1 | -
Methylenetetrahydrofolate dehydrogenase  NADP   mitochondrial | 5,10-Methylenetetrahydrofolate + Nicotinamide adenine dinucleotide phosphate ⇌ 5,10-Methenyltetrahydrofolate + Nicotinamide adenine dinucleotide phosphate - reduced | mitochondrion | 1.5.1.5 | MIS1 | -
Tetrahydrofolate aminomethyltransferase  mitochondrial | H2O + 5,10-Methenyltetrahydrofolate → 5-Formyltetrahydrofolate + H+ | mitochondrion | 2.1.2.10 | GCV1 and GCV2 and GCV3 and (PDB1 and PDA1) | -
5 formethyltetrahydrofolate cyclo ligase  mitochondrial | 5-Formyltetrahydrofolate + ATP → ADP + 5,10-Methenyltetrahydrofolate + Phosphate | mitochondrion | 6.3.3.2 | - | -
5 10 methylenetetrahydrofolatereductase  NADPH | 2 H+ + 5,10-Methylenetetrahydrofolate + Nicotinamide adenine dinucleotide phosphate - reduced → 5-Methyltetrahydrofolate + Nicotinamide adenine dinucleotide phosphate | cytosol | 1.5.1.20 | MET12 or MET13 | -